Inositol phosphate metabolism in an organism or community that the file does not name
Subsystem of 1234_or_mb1_mdr_rdr_dp_mb2_lib_bz_fix (JorgeAEP/JorgeEspejel_MasterThesis), a genome-scale metabolic model of an organism or community that the file does not name. It holds 3 reactions and 1 gene.
The model file names no subsystems; reactions are grouped by the subsystem or pathway that their identifiers have in BiGG, VMH, KEGG or MetaCyc, so a group may be only a fragment of its pathway.

1. Myo Inositol 1 phosphate synthase (MI1PS), EC 5.5.1.4
   D-Glucose 6-phosphate -> 1D-myo-Inositol 1-phosphate  (cytosol)
   MetaNetX MNXR101571

2. 1D-myo-inositol-3-phosphate lyase (isomerizing) (MI3PS), EC 5.5.1.4
   D-Glucose 6-phosphate <-> 1D-myo-Inositol 3-phosphate  (cytosol)
   Rhea 10716, 10717; KEGG R07324; MetaNetX MNXR101575

3. 1D-myo-Inositol 3-phosphate phosphohydrolase (MI3PP), EC 3.1.3.25
   H2O + 1D-myo-Inositol 3-phosphate -> Myo-Inositol + Phosphate  (cytosol)
   Genes: ECPGAH_04496
   Rhea 30739, 30740; KEGG R01187; MetaNetX MNXR101574